Clostridium difficile R20291 (csbl/Jenior_CdifficileGENRE_2021): Naphthalene degradation
Organism: Clostridioides difficile R20291
8 reactions and 6 genes.
The model file names no subsystems; reactions are grouped by the subsystem or pathway that their identifiers have in BiGG, VMH, KEGG or MetaCyc, so a group may be only a fragment of its pathway.

1. 3-methylsalicylaldehyde dehydrogenase, EC 1.2.1.-
   H2O + NAD + 3-Methylsalicylaldehyde ⇌ NADH + 2 H+ + 3-Methylsalicylate  (cytosol)
   Genes: 645463.3.peg.3276

2. naphthyl-2-methylsuccinate synthase, EC 4.1.99.-
   Fumarate + 2-Methylnaphthalene → Naphthyl-2-methyl-succinic acid  (cytosol)
   Genes: 645463.3.peg.295

3. (2-naphthyl)methanol:NAD+ oxidoreductase, EC 1.1.1.1
   NAD + (2-Naphthyl)methanol ⇌ NADH + H+ + 2-Naphthaldehyde  (cytosol)
   Genes: 645463.3.peg.2965 or 645463.3.peg.3007 or 645463.3.peg.3110 or 645463.3.peg.361

4. 2-naphthaldehyde dehydrogenase, EC 1.2.1.-
   H2O + NAD + 2-Naphthaldehyde ⇌ NADH + 2 H+ + 2-Naphthoic acid  (cytosol)
   Genes: 645463.3.peg.3276

5. salicylaldehyde:NAD+ oxidoreductase, EC 1.2.1.-, 1.2.1.65
   H2O + NAD + Salicylaldehyde ⇌ NADH + 2 H+ + SALC  (cytosol)
   Genes: 645463.3.peg.3276

6. 1-hydroxymethylnaphthalene:NAD+ oxidoreductase, EC 1.1.1.1
   NAD + 1-Naphthalenemethanol ⇌ NADH + H+ + 1-Naphthaldehyde  (cytosol)
   Genes: 645463.3.peg.2965 or 645463.3.peg.3007 or 645463.3.peg.3110 or 645463.3.peg.361

7. 1-naphthaldehyde dehydrogenase, EC 1.2.1.-
   H2O + NAD + 1-Naphthaldehyde ⇌ NADH + 2 H+ + 1-Naphthoic acid  (cytosol)
   Genes: 645463.3.peg.3276

8. 4-hydroxymethylsalicyaldehyde dehydrogenase, EC 1.2.1.-
   H2O + NAD + 4-Hydroxymethylsalicylaldehyde ⇌ NADH + 2 H+ + 4-Hydroxymethylsalicylate  (cytosol)
   Genes: 645463.3.peg.3276

Genes: 645463.3.peg.3276, 645463.3.peg.295, 645463.3.peg.2965, 645463.3.peg.3007, 645463.3.peg.3110, 645463.3.peg.361